# Lysosome - Streptococcus suis T15
KEGG pathway ssui04142
Organism: Streptococcus suis T15 (Prokaryotes > Bacteria > Bacilli > Streptococcus)
The steps and any description are KEGG's general ones. This genome's genes are matched to them by orthology.
Class: Cellular Processes > Transport and catabolism

## Genes
  T15_0110: hypothetical protein [K24915]
  uidA (T15_0791): putative beta-glucuronidase [K01195; EC 3.2.1.31]
  T15_1053: putative alpha-L-fucosidase [K01206; EC 3.2.1.51]
  T15_1354: LPXTG-motif cell wall anchor domain protein [K12373; EC 3.2.1.52]
  T15_1987: glycosyl hydrolase-related protein [K12373; EC 3.2.1.52]
